Pentose phosphate pathway in Streptococcus mutans SF1
Subsystem of AGORA2 Streptococcus mutans SF1, a genome-scale metabolic model of Streptococcus mutans SF1, version 2.01. It holds 13 reactions and 15 genes.

- Sedoheptulose + ATP <=> Sedoheptulose 1-phosphate + ADP + H+ in the cytosol. ATP:Sedoheptulose 1-Phosphotransferase (EC 2.7.1.3), encoded by SMU80_RS01105.
- alpha-D-Ribose 1-phosphate <=> alpha-D-Ribose 5-phosphate in the cytosol. Phosphopentomutase (EC 5.4.2.-, 5.4.2.2, 5.4.2.7), encoded by WP_002269344.1 or SMU80_RS08605.
- ATP + alpha-D-Ribose 5-phosphate <=> AMP + H+ + 5-Phospho-alpha-D-ribose 1-diphosphate in the cytosol. Phosphoribosylpyrophosphate Synthetase (EC 2.7.6.1), encoded by SMU80_RS03325 or SMU80_RS08100.
- alpha-D-Ribose 5-phosphate <=> D-ribulose 5-phosphate(2-) in the cytosol. Ribose-5-Phosphate Isomerase (EC 5.3.1.6), encoded by SMU80_RS08600 or WP_002263209.1.
- D-ribulose 5-phosphate(2-) <=> D-xylulose 5-phosphate(2-) in the cytosol. Ribulose 5-Phosphate 3-Epimerase (EC 5.1.3.1), encoded by (WP_002278309.1 or SMU80_RS01535) or (WP_002293736.1 or SMU80_RS05110).
- alpha-D-Ribose 5-phosphate + D-xylulose 5-phosphate(2-) <=> Glyceraldehyde 3-phosphate + Sedoheptulose 7-phosphate in the cytosol. Transketolase (EC 2.2.1.1), encoded by 857121.3.1095_42.peg.
- 2-deoxy-D-ribose 5-phosphate(2-) <=> Acetaldehyde + Glyceraldehyde 3-phosphate in the cytosol. 2-Deoxy-D-ribose-5-phosphate acetaldehyde-lyase (EC 4.1.2.4), encoded by SMU80_RS01090.
- D-Erythrose 4-phosphate + D-xylulose 5-phosphate(2-) <=> D-Fructose 6-phosphate + Glyceraldehyde 3-phosphate in the cytosol. Transketolase (EC 2.2.1.1), encoded by 857121.3.1095_42.peg.
- ATP + Sedoheptulose 7-phosphate => ADP + H+ + Sedoheptulose 1,7-bisphosphate in the cytosol. ATPSedoheptulose 7-phosphate 1-phosphotransferase (EC 2.7.1.11), encoded by SMU80_RS01400.
- Sedoheptulose 1,7-bisphosphate <=> Dihydroxyacetone phosphate + D-Erythrose 4-phosphate in the cytosol. Sedoheptulose 1,7-bisphosphate D-glyceraldehyde-3-phosphate-lyase (EC 4.1.2.13), encoded by SMU80_RS07280.
- NAD+ + xylitol <=> H+ + NADH + D-xylulose in the cytosol. Xylitol Dehydrogenase (D-Xyulose-Forming) (EC 1.1.1.9), no gene assigned.
- ATP + D-xylulose => ADP + H+ + D-xylulose 5-phosphate(2-) in the cytosol. Xylulokinase (EC 2.7.1.17), no gene assigned.
- 2-Deoxy-D-ribose 1-phosphate <=> 2-deoxy-D-ribose 5-phosphate(2-) in the cytosol. 2-Deoxy-D-Ribose 1-Phosphate 1, 5-Phosphomutase Ec:5.4.2.7, encoded by WP_002269344.1 or SMU80_RS08605.

Genes: SMU80_RS01090, SMU80_RS07280, SMU80_RS01105, SMU80_RS01400, WP_002269344.1, SMU80_RS08605, SMU80_RS03325, SMU80_RS08100, WP_002278309.1, SMU80_RS01535, WP_002293736.1, SMU80_RS05110, SMU80_RS08600, WP_002263209.1, 857121.3.1095_42.peg